C5-Branched dibasic acid metabolism - Bacillus subtilis subsp. subtilis 6051-HGW
KEGG pathway bsh00660
Organism: Bacillus subtilis subsp. subtilis 6051-HGW (Prokaryotes > Bacteria > Bacilli > Bacillus)
Genes are placed on KEGG's reference pathway by orthology. The organism may not use every step.
Class: Metabolism > Carbohydrate metabolism

Isoleucine biosynthesis, pyruvate => 2-oxobutanoate (module M00535, partly present):
Step 1: Pyruvate => (R)-2-Methylmalate. Reaction R07399. No gene is listed for this step.
Step 2: (R)-2-Methylmalate <=> 2-Methylmaleate. (R)-2-Methylmalate <=> 2-Methylmaleate + H2O (R03896, EC 4.2.1.35). Catalysed by 3-isopropylmalate/(R)-2-methylmalate dehydratase large subunit: leuC (BSU6051_28260); 3-isopropylmalate/(R)-2-methylmalate dehydratase small subunit: leuD (BSU6051_28250).
Step 3: 2-Methylmaleate <=> D-erythro-3-Methylmalate. 2-Methylmaleate + H2O <=> D-erythro-3-Methylmalate (R03898, EC 4.2.1.35). Catalysed by 3-isopropylmalate/(R)-2-methylmalate dehydratase large subunit: leuC; 3-isopropylmalate/(R)-2-methylmalate dehydratase small subunit: leuD.
Step 4: D-erythro-3-Methylmalate <=> 2-Oxobutanoate. 2-Oxobutanoate + CO2 + NADH + H+ <=> D-erythro-3-Methylmalate + NAD+ (R00994, EC 1.1.1.85). Catalysed by 3-isopropylmalate dehydrogenase: leuB (BSU6051_28270).

Further reactions:
  Pyruvate => (S)-2-Acetolactate. (S)-2-Acetolactate + CO2 <=> 2 Pyruvate (R00226, EC 2.2.1.6). Catalysed by acetolactate synthase I/II/III large subunit: ilvB (BSU6051_28310), alsS (BSU6051_36010); acetolactate synthase I/III small subunit: ilvH (BSU6051_28300).
  (S)-2-Acetolactate => (R)-Acetoin. (S)-2-Acetolactate <=> (R)-Acetoin + CO2 (R02948, EC 4.1.1.5). Catalysed by acetolactate decarboxylase: alsD (BSU6051_36000).
  Itaconate <=> Itaconyl-CoA. ATP + Itaconate + CoA <=> ADP + Orthophosphate + Itaconyl-CoA (R02404, EC 6.2.1.5). Catalysed by succinyl-CoA synthetase alpha subunit: sucD (BSU6051_16100); succinyl-CoA synthetase beta subunit: sucC (BSU6051_16090).
